One subsystem of ViNE_precursor (diCenzo-GC/ViNE_Reconstruction), a genome-scale metabolic model of an organism or community that the file does not name: 7 reactions and 7 genes.

- Leave_OXYGEN-MOLECULE + Leave_PROTON + Leave_NADPH + Leave_ETOH → 2 Leave_WATER + Leave_NADP + Leave_ACETALD in the C. RXN66-2, encoded by Leave_MtrunA17Chr7g0218611.
- Root_PROTON + Root_OXYGEN-MOLECULE + Root_NADPH + Root_ETOH → 2 Root_WATER + Root_NADP + Root_ACETALD in the C. RXN66-2, encoded by Root_MtrunA17Chr7g0218611.
- NoduleI_PROTON + NoduleI_NADPH + NoduleI_OXYGEN-MOLECULE + NoduleI_ETOH → 2 NoduleI_WATER + NoduleI_NADP + NoduleI_ACETALD in the C. RXN66-2, encoded by NoduleI_MtrunA17Chr7g0218611.
- NoduleIId_PROTON + NoduleIId_NADPH + NoduleIId_OXYGEN-MOLECULE + NoduleIId_ETOH → 2 NoduleIId_WATER + NoduleIId_NADP + NoduleIId_ACETALD in the C. RXN66-2, encoded by NoduleIId_MtrunA17Chr7g0218611.
- NoduleIIp_PROTON + NoduleIIp_NADPH + NoduleIIp_OXYGEN-MOLECULE + NoduleIIp_ETOH → 2 NoduleIIp_WATER + NoduleIIp_NADP + NoduleIIp_ACETALD in the C. RXN66-2, encoded by NoduleIIp_MtrunA17Chr7g0218611.
- NoduleIZ_PROTON + NoduleIZ_NADPH + NoduleIZ_OXYGEN-MOLECULE + NoduleIZ_ETOH → 2 NoduleIZ_WATER + NoduleIZ_NADP + NoduleIZ_ACETALD in the C. RXN66-2, encoded by NoduleIZ_MtrunA17Chr7g0218611.
- NoduleIII_PROTON + NoduleIII_NADPH + NoduleIII_OXYGEN-MOLECULE + NoduleIII_ETOH → 2 NoduleIII_WATER + NoduleIII_NADP + NoduleIII_ACETALD in the C. RXN66-2, encoded by NoduleIII_MtrunA17Chr7g0218611.

Subsystem: oxidative ethanol degradation III (microsomal)